One subsystem of AGORA 1.03 Stenotrophomonas rhizophila PCA13, a genome-scale metabolic model of Stenotrophomonas rhizophila PCA13: 8 reactions and 7 genes.

reaction | equation | compartment | EC | gene rule | PMID
Lysine biosynthesis AAA pathway 2/AcetylCoA to Lysine | N2-Acetyl-L-aminoadipyl-delta-phosphate + NADPH -> N2-Acetyl-L-aminoadipate semialdehyde + NADP+ + phosphate | cytosol | - | g.245260.CDS.1819 | -
N-acetyl-L,L-diaminopimelate deacetylase | H2O + N6-Acetyl-LL-2,6-diaminoheptanedioate <-> LL-2,6-Diaminoheptanedioate + acetate | cytosol | 3.5.1.47 | g.245260.CDS.503 | -
diaminopimelate epimerase | LL-2,6-Diaminoheptanedioate <-> meso-2,6-Diaminoheptanedioate | cytosol | 5.1.1.7 | g.245260.CDS.495 | -
diaminopimelate decarboxylase | meso-2,6-Diaminoheptanedioate + H+ -> CO2 + L-lysinium(1+) | cytosol | 4.1.1.20 | g.245260.CDS.2647 | -
lysine decarboxylase | H+ + L-lysinium(1+) -> 1,5-Diaminopentane + CO2 | cytosol | 4.1.1.18 | g.245260.CDS.1214 | -
L-2-Amino-6-oxopimelate conversion to 2,3,4,5-Tetrahydrodipicolinate (spontaneous) | L-2-Amino-6-oxopimelate -> H2O + H+ + 2,3,4,5-Tetrahydrodipicolinate | cytosol | - | unknown gene | -
tetrahydrodipicolinate succinylase | H2O + Succinyl-CoA + 2,3,4,5-Tetrahydrodipicolinate -> CoA + N-Succinyl-2-L-amino-6-oxoheptanedioate | cytosol | 2.3.1.117 | g.245260.CDS.2456 or g.245260.CDS.2456 | -
succinyl-diaminopimelate desuccinylase | H2O + N-Succinyl-LL-2,6-diaminoheptanedioate -> LL-2,6-Diaminoheptanedioate + Succinate | cytosol | 3.5.1.18 | g.245260.CDS.2393 | -

Genes: g.245260.CDS.1819, g.245260.CDS.503, g.245260.CDS.2647, g.245260.CDS.495, g.245260.CDS.1214, g.245260.CDS.2393, g.245260.CDS.2456

Subsystem: Lysine metabolism